Path2Models BMID000000140553: Propanoate metabolism
Organism: Bacillus megaterium (strain ATCC 12872 / QMB1551)
23 reactions and 48 genes.
The model assigns no subsystems; reactions are grouped by the KEGG pathway of their KEGG reaction, so a group may be only a fragment of its pathway. Arrows are two-way because the pipeline did not curate directions.

reaction | equation | compartment | EC | gene rule | PMID
MNXR3520_i: glycerone-phosphate phosphate-lyase (methylglyoxal-forming) | methylglyoxal + phosphate <=> glycerone phosphate | intracellular | 4.2.3.3 | BMQ_1385 or MetaCyc_GHSY_1385_MONOMER | -
MNXR358_i: Acetyl-CoA:carbon-dioxide ligase (ADP-forming) | H(+) + malonyl-CoA(5-) + ADP + phosphate <=> acetyl-CoA(4-) + ATP + bicarbonate | intracellular | 6.4.1.2 | BMQ_2486 or BMQ_4288 or BMQ_4289 or BMQ_4461 or BMQ_4462 or BMQ_4775 or BMQ_4776 | -
MNXR4384_i: Propanoyl-CoA:carbon-dioxide ligase (ADP-forming) | H(+) + (S)-methylmalonyl-CoA(5-) + ADP + phosphate <=> ATP + bicarbonate + propionyl-CoA(4-) | intracellular | 6.4.1.3 | BMQ_4426 | -
MNXR3609_i: (S)-Methylmalonate semialdehyde:NAD+ oxidoreductase (CoA-propanoylating) | CoA + NAD(+) + (S)-methylmalonate semialdehyde <=> NADH(2-) + CO(2) + propionyl-CoA(4-) | intracellular | 1.2.1.27 | BMQ_0490 or BMQ_4418 | -
MNXR3607_i: 3-Oxopropanoate:NAD+ oxidoreductase (decarboxylating, CoA-acetylating) | CoA + 3-oxopropanoate + NAD(+) <=> NADH(2-) + CO(2) + acetyl-CoA(4-) | intracellular | 1.2.1.-, 1.2.1.18, 1.2.1.27 | BMQ_0490 or BMQ_4418 | -
MNXR341_i: Acetyl-CoA:acetyl-CoA C-acetyltransferase | CoA + acetoacetyl-CoA(4-) <=> 2 acetyl-CoA(4-) | intracellular | 2.3.1.16, 2.3.1.9 | BMQ_2371 or BMQ_2497 or BMQ_4407 or BMQ_5185 | -
MNXR5704_i: 3-Oxopropanoate:NADP+ oxidoreductase (decarboxylating, CoA-acetylating) | CO(2) + acetyl-CoA(4-) + NADPH <=> CoA + 3-oxopropanoate + NADP(+) | intracellular | 1.2.1.-, 1.2.1.18 | BMQ_0490 or BMQ_4418 | -
MNXR32735_i: beta-alanine:2-oxoglutarate aminotransferase | 3-oxopropanoate + L-glutamate <=> beta-alanine zwitterion + 2-oxoglutarate | intracellular | 2.6.1.19, 2.6.1.55 | BMQ_0944 or BMQ_1073 or BMQ_2373 or BMQ_4078 or MetaCyc_GHSY_944_MONOMER or MetaCyc_GHSY_2373_MONOMER or MetaCyc_GHSY_4078_MONOMER | -
MNXR738_i: L-Alanine:3-oxopropanoate aminotransferase | 3-oxopropanoate + L-alanine zwitterion <=> beta-alanine zwitterion + pyruvate | intracellular | 2.6.1.18 | BMQ_0944 or BMQ_1073 or BMQ_2373 or BMQ_4078 | -
MNXR8994_i: 3-oxopropanoate:NADP+ oxidoreductase (CoA-malonylating) | H(+) + malonyl-CoA(5-) + NADPH <=> CoA + 3-oxopropanoate + NADP(+) | intracellular | 1.2.1.-, 1.2.1.18, 1.2.1.75 | BMQ_0490 or BMQ_4418 | -
MNXR340_i: Acetoacetyl-CoA:acetate CoA-transferase | acetoacetate + acetyl-CoA(4-) <=> acetoacetyl-CoA(4-) + acetate | intracellular | 2.8.3.8 | BMQ_4044 | -
MNXR15324_i: 3-Oxopropanoate:NAD+ oxidoreductase (decarboxylating, CoA-acetylating) | H(+) + NADH(2-) + (R)-methylmalonyl-CoA(5-) <=> CoA + NAD(+) + (S)-methylmalonate semialdehyde | intracellular | 1.2.1.18 | BMQ_0490 or BMQ_4418 | -
MNXR96_i: 2-Hydroxybutyrate:NAD+ oxidoreductase | H(+) + NADH(2-) + 2-oxobutanoate <=> 2-hydroxybutyrate + NAD(+) | intracellular | 1.1.1.27 | BMQ_0521 | -
MNXR15038_i: Propane-1,3-diol:NAD+ 1-oxidoreductase | H(+) + NADH(2-) + propanal <=> propan-1-ol + NAD(+) | intracellular | 1.1.1.1, 1.1.1.202 | MetaCyc_GHSY_1767_MONOMER or MetaCyc_GHSY_3199_MONOMER or MetaCyc_GHSY_397_MONOMER or MetaCyc_GHSY_404_MONOMER or MetaCyc_GHSY_823_MONOMER or MetaCyc_GHSY_903_MONOMER or MetaCyc_GHSY_2383_MONOMER or MetaCyc_GHSY_2764_MONOMER or MetaCyc_GHSY_2807_MONOMER or MetaCyc_GHSY_4945_MONOMER or MetaCyc_GHSY_5107_MONOMER | -
MNXR4501_i: propanoyl-CoA:phosphate propanoyltransferase | CoA + propanoyl phosphate <=> propionyl-CoA(4-) + phosphate | intracellular | 2.3.1.8, 2.3.1.n10 | BMQ_3677 or BMQ_5202 | -
MNXR5630_i: Propionyladenylate:CoA propionyltransferase | H(+) + AMP + propionyl-CoA(4-) <=> CoA + propanoyl-AMP(1-) | intracellular | 6.2.1.1, 6.2.1.17 | BMQ_2460 or BMQ_4812 | -
MNXR5887_i: ATP:propanoate adenylyltransferase | H(+) + ATP + propionate <=> diphosphate(3-) + propanoyl-AMP(1-) | intracellular | 2.8.3.1, 6.2.1.1, 6.2.1.17 | BMQ_2460 or BMQ_4812 | -
MNXR59645_i: Propanoyl-CoA:(acceptor) 2,3-oxidoreductase | Electron-transferring flavoprotein + propionyl-CoA(4-) <=> a reduced electron-transfer flavoprotein + acryloyl-CoA(4-) | intracellular | 1.3.8.7, 1.3.99.3 | BMQ_2353 | -
MNXR4375_i: ATP:propanoate phosphotransferase | ATP + propionate <=> propanoyl phosphate + ADP | intracellular | 2.7.2.1, 2.7.2.15 | BMQ_4793 | -
MNXR4958_i: Succinate:CoA ligase (ADP-forming) | ADP + phosphate + succinyl-CoA(5-) <=> CoA + succinate(2-) + ATP | intracellular | 6.2.1.4, 6.2.1.5 | BMQ_4204 or BMQ_4205 | -
MNXR55927_i: Succinate:CoA ligase (GDP-forming) | H(+) + CoA + succinate(2-) + GTP <=> GDP(2-) + phosphate + succinyl-CoA(5-) | intracellular | 6.2.1.4 | BMQ_4204 or BMQ_4205 | -
MNXR3604_i: (R)-Methylmalonyl-CoA CoA-carbonylmutase | succinyl-CoA(5-) <=> (R)-methylmalonyl-CoA(5-) | intracellular | 5.4.99.2 | BMQ_4435 or BMQ_4436 or BMQ_5180 | -
MNXR3601_i: Methylmalonyl-CoA epimerase | (R)-methylmalonyl-CoA(5-) <=> (S)-methylmalonyl-CoA(5-) | intracellular | 5.1.99.1 | BMQ_4427 | -